acyl-[acyl-carrier-protein] synthetase in an organism or community that the file does not name
Subsystem of Opt83333_1.gapfilled (migp11/consistency-analysis), a genome-scale metabolic model of an organism or community that the file does not name. It holds 4 reactions and 1 gene.

1. acyl-[acyl-carrier-protein] synthetase  (n-C14:1), EC 6.2.1.20
   ACP + ATP + tetradecenoate + H+ => AMP + Tetradecenoyl-ACP + PPi  (cytosol)
   Genes: MODULAR_GAPFILLING

2. acyl-[acyl-carrier-protein] synthetase  (n-C18:1), EC 6.2.1.20
   ACP + ATP + H+ + octadecenoate => AMP + Octadecenoyl-ACP + PPi  (cytosol)
   Genes: MODULAR_GAPFILLING

3. acyl-[acyl-carrier-protein] synthetase  (n-C16:1), EC 6.2.1.20
   ACP + hexadecenoate + H+ + ATP => Hexadecenoyl-ACP + PPi + AMP  (cytosol)
   Genes: MODULAR_GAPFILLING

4. acyl-[acyl-carrier-protein] synthetase  (n-C16:0), EC 6.2.1.20
   ACP + ATP + H+ + Palmitate => AMP + PPi + Palmitoyl-ACP  (cytosol)
   Genes: MODULAR_GAPFILLING